One subsystem of Path2Models BMID000000141978, a genome-scale metabolic model of Rickettsia akari (strain Hartford): 1 reaction and 1 gene.
The model assigns no subsystems; reactions are grouped by the KEGG pathway of their KEGG reaction, so a group may be only a fragment of its pathway. Arrows are two-way because the pipeline did not curate directions.

1. 3-Hydroxypropionyl-CoA hydro-lyase, EC 4.2.1.116, 4.2.1.17
   H2O + acryloyl-CoA(4-) <=> 3-hydroxypropanoyl-CoA(4-)  (intracellular)
   Genes: A1C_04325
   KEGG R03045

Subsystem: beta-Alanine metabolism